Choline/ethanolaminephosphotransferase 1 (gene CEPT1, UniProt Q9Y6K0, HMDBP03349, locus 1p13.3); also called hCEPT1 (part 1 of 18)

Organism: Homo sapiens
EC: 2.7.8.1, 2.7.8.2, 2.7.8.22
Location: Endoplasmic reticulum membrane; Multi-pass membrane protein; Multi-pass membrane protein; Nucleus membrane
General function: Involved in phosphotransferase activity, for other substituted phosphate groups
Specific function: Catalyzes both phosphatidylcholine and phosphatidylethanolamine biosynthesis from CDP-choline and CDP-ethanolamine, respectively. Involved in protein-dependent process of phospholipid transport to distribute phosphatidyl choline to the lumenal surface. Has a higher cholinephosphotransferase activity than ethanolaminephosphotransferase activity.
Domains: CDP-OH_P_transf (PF01066)

Reactions:
CDP-ethanolamine + 1,2-diacylglycerol = Cytidine monophosphate + a phosphatidylethanolamine (experimental data)
Citicoline + 1,2-diacylglycerol = Cytidine monophosphate + a phosphatidylcholine (experimental data)
Citicoline + 1,2-Diacyl-sn-glycerol = Cytidine monophosphate + Phosphatidylcholine (experimental data; R01321)
CDP-ethanolamine + 1,2-Diacyl-sn-glycerol = Cytidine monophosphate + Phosphatidylethanolamine (experimental data; R02057)
Citicoline + 1-Alkyl-2-acetyl-sn-glycerol = Cytidine monophosphate + 2-Acetyl-1-alkyl-sn-glycero-3-phosphocholine (experimental data; R04321)
CMP-2-aminoethylphosphonate + Diacylglycerol = Cytidine monophosphate + Diacylglyceryl-2-aminoethylphosphonate (experimental data; R04920)
CMP-N-trimethyl-2-aminoethylphosphonate + Diacylglycerol = Cytidine monophosphate + Diacylglyceryl-N-trimethyl-2-aminoethylphosphonate (experimental data; R04922)
CDP-ethanolamine + 1-Alkyl-2-acylglycerol = Cytidine monophosphate + 1-Alkyl-2-acylglycerophosphoethanolamine (experimental data; R06364)
O-1-Alk-1-enyl-2-acyl-sn-glycero-3-phosphoethanolamine + Cytidine monophosphate = 1-Alkenyl-2-acylglycerol + CDP-ethanolamine (experimental data; R07384)
1-Alkyl-2-acylglycerol + Citicoline = 1-Radyl-2-acyl-sn-glycero-3-phosphocholine + Cytidine monophosphate (experimental data; R07389)

Pathways:
Ether lipid metabolism (map00565); Glycerophospholipid metabolism (map00564); phosphatidylcholine biosynthesis; Phosphatidylcholine Biosynthesis (SMP14212); Phosphatidylcholine Biosynthesis PC(11D3/11D3) (SMP30241); Phosphatidylcholine Biosynthesis PC(11D3/11D5) (SMP30242); Phosphatidylcholine Biosynthesis PC(11D3/11M3) (SMP30246); Phosphatidylcholine Biosynthesis PC(11D3/11M5) (SMP30247); Phosphatidylcholine Biosynthesis PC(11D3/13D5) (SMP30243); Phosphatidylcholine Biosynthesis PC(11D3/13M5) (SMP30248); Phosphatidylcholine Biosynthesis PC(11D3/9D3) (SMP30244); Phosphatidylcholine Biosynthesis PC(11D3/9D5) (SMP30245); Phosphatidylcholine Biosynthesis PC(11D3/9M5) (SMP30249); Phosphatidylcholine Biosynthesis PC(11D5/11D3) (SMP30250); Phosphatidylcholine Biosynthesis PC(11D5/11D5) (SMP30251); Phosphatidylcholine Biosynthesis PC(11D5/11M3) (SMP30255); Phosphatidylcholine Biosynthesis PC(11D5/11M5) (SMP30256); Phosphatidylcholine Biosynthesis PC(11D5/13D5) (SMP30252); Phosphatidylcholine Biosynthesis PC(11D5/13M5) (SMP30257); Phosphatidylcholine Biosynthesis PC(11D5/9D3) (SMP30253); Phosphatidylcholine Biosynthesis PC(11D5/9D5) (SMP30254); Phosphatidylcholine Biosynthesis PC(11D5/9M5) (SMP30258); Phosphatidylcholine Biosynthesis PC(11M3/11D3) (SMP30286); Phosphatidylcholine Biosynthesis PC(11M3/11D5) (SMP30287); Phosphatidylcholine Biosynthesis PC(11M3/11M3) (SMP30291); Phosphatidylcholine Biosynthesis PC(11M3/11M5) (SMP30292); Phosphatidylcholine Biosynthesis PC(11M3/13D5) (SMP30288); Phosphatidylcholine Biosynthesis PC(11M3/13M5) (SMP30293); Phosphatidylcholine Biosynthesis PC(11M3/9D3) (SMP30289); Phosphatidylcholine Biosynthesis PC(11M3/9D5) (SMP30290); Phosphatidylcholine Biosynthesis PC(11M3/9M5) (SMP30294); Phosphatidylcholine Biosynthesis PC(11M5/11D3) (SMP30295); Phosphatidylcholine Biosynthesis PC(11M5/11D5) (SMP30296); Phosphatidylcholine Biosynthesis PC(11M5/11M3) (SMP30300); Phosphatidylcholine Biosynthesis PC(11M5/11M5) (SMP30301); Phosphatidylcholine Biosynthesis PC(11M5/13D5) (SMP30297); Phosphatidylcholine Biosynthesis PC(11M5/13M5) (SMP30302); Phosphatidylcholine Biosynthesis PC(11M5/9D3) (SMP30298); Phosphatidylcholine Biosynthesis PC(11M5/9D5) (SMP30299); Phosphatidylcholine Biosynthesis PC(11M5/9M5) (SMP30303); Phosphatidylcholine Biosynthesis PC(13D5/11D3) (SMP30259); Phosphatidylcholine Biosynthesis PC(13D5/11D5) (SMP30260); Phosphatidylcholine Biosynthesis PC(13D5/11M3) (SMP30264); Phosphatidylcholine Biosynthesis PC(13D5/11M5) (SMP30265); Phosphatidylcholine Biosynthesis PC(13D5/13D5) (SMP30261); Phosphatidylcholine Biosynthesis PC(13D5/13M5) (SMP30266); Phosphatidylcholine Biosynthesis PC(13D5/9D3) (SMP30262); Phosphatidylcholine Biosynthesis PC(13D5/9D5) (SMP30263); Phosphatidylcholine Biosynthesis PC(13D5/9M5) (SMP30267); Phosphatidylcholine Biosynthesis PC(13M5/11D3) (SMP30304); Phosphatidylcholine Biosynthesis PC(13M5/11D5) (SMP30305); Phosphatidylcholine Biosynthesis PC(13M5/11M3) (SMP30309); Phosphatidylcholine Biosynthesis PC(13M5/11M5) (SMP30310); Phosphatidylcholine Biosynthesis PC(13M5/13D5) (SMP30306); Phosphatidylcholine Biosynthesis PC(13M5/13M5) (SMP30311); Phosphatidylcholine Biosynthesis PC(13M5/9D3) (SMP30307); Phosphatidylcholine Biosynthesis PC(13M5/9D5) (SMP30308); Phosphatidylcholine Biosynthesis PC(13M5/9M5) (SMP30312); Phosphatidylcholine Biosynthesis PC(14:0/14:0) (SMP14216); Phosphatidylcholine Biosynthesis PC(14:0/14:1(9Z)) (SMP14217); Phosphatidylcholine Biosynthesis PC(14:0/15:0) (SMP14218); Phosphatidylcholine Biosynthesis PC(14:0/16:0) (SMP14219); Phosphatidylcholine Biosynthesis PC(14:0/16:1(9Z)) (SMP14220); Phosphatidylcholine Biosynthesis PC(14:0/18:0) (SMP14221); Phosphatidylcholine Biosynthesis PC(14:0/18:1(11Z)) (SMP14222); Phosphatidylcholine Biosynthesis PC(14:0/18:1(9Z)) (SMP14223); Phosphatidylcholine Biosynthesis PC(14:0/18:2(9Z,12Z)) (SMP14224); Phosphatidylcholine Biosynthesis PC(14:0/18:3(6Z,9Z,12Z)) (SMP14225); Phosphatidylcholine Biosynthesis PC(14:0/18:3(9Z,12Z,15Z)) (SMP14226); Phosphatidylcholine Biosynthesis PC(14:0/18:4(6Z,9Z,12Z,15Z)) (SMP14227); Phosphatidylcholine Biosynthesis PC(14:0/20:0) (SMP14228); Phosphatidylcholine Biosynthesis PC(14:0/20:1(11Z)) (SMP14229); Phosphatidylcholine Biosynthesis PC(14:0/20:2(11Z,14Z)) (SMP14230); Phosphatidylcholine Biosynthesis PC(14:0/20:3(5Z,8Z,11Z)) (SMP14231); Phosphatidylcholine Biosynthesis PC(14:0/20:3(8Z,11Z,14Z)) (SMP14232); Phosphatidylcholine Biosynthesis PC(14:0/20:4(5Z,8Z,11Z,14Z)) (SMP14233); Phosphatidylcholine Biosynthesis PC(14:0/20:4(8Z,11Z,14Z,17Z)) (SMP14234); Phosphatidylcholine Biosynthesis PC(14:0/20:5(5Z,8Z,11Z,14Z,17Z)) (SMP14235); Phosphatidylcholine Biosynthesis PC(14:0/22:0) (SMP14236); Phosphatidylcholine Biosynthesis PC(14:0/22:1(13Z)) (SMP14237); Phosphatidylcholine Biosynthesis PC(14:0/22:2(13Z,16Z)) (SMP14238); Phosphatidylcholine Biosynthesis PC(14:0/22:4(7Z,10Z,13Z,16Z)) (SMP14239); Phosphatidylcholine Biosynthesis PC(14:0/22:5(4Z,7Z,10Z,13Z,16Z)) (SMP14240); Phosphatidylcholine Biosynthesis PC(14:0/22:5(7Z,10Z,13Z,16Z,19Z)) (SMP14241); Phosphatidylcholine Biosynthesis PC(14:0/22:6(4Z,7Z,10Z,13Z,16Z,19Z)) (SMP14242); Phosphatidylcholine Biosynthesis PC(14:0/24:0) (SMP14243); Phosphatidylcholine Biosynthesis PC(14:0/24:1(15Z)) (SMP14244); Phosphatidylcholine Biosynthesis PC(14:1(9Z)/14:0) (SMP14245); Phosphatidylcholine Biosynthesis PC(14:1(9Z)/14:1(9Z)) (SMP14246); Phosphatidylcholine Biosynthesis PC(14:1(9Z)/15:0) (SMP14247); Phosphatidylcholine Biosynthesis PC(14:1(9Z)/16:0) (SMP14248); Phosphatidylcholine Biosynthesis PC(14:1(9Z)/16:1(9Z)) (SMP14249); Phosphatidylcholine Biosynthesis PC(14:1(9Z)/18:0) (SMP14250); Phosphatidylcholine Biosynthesis PC(14:1(9Z)/18:1(11Z)) (SMP14251); Phosphatidylcholine Biosynthesis PC(14:1(9Z)/18:1(9Z)) (SMP14252); Phosphatidylcholine Biosynthesis PC(14:1(9Z)/18:2(9Z,12Z)) (SMP14253); Phosphatidylcholine Biosynthesis PC(14:1(9Z)/18:3(6Z,9Z,12Z)) (SMP14254); Phosphatidylcholine Biosynthesis PC(14:1(9Z)/18:3(9Z,12Z,15Z)) (SMP14255); Phosphatidylcholine Biosynthesis PC(14:1(9Z)/18:4(6Z,9Z,12Z,15Z)) (SMP14256); Phosphatidylcholine Biosynthesis PC(14:1(9Z)/20:0) (SMP14257); Phosphatidylcholine Biosynthesis PC(14:1(9Z)/20:1(11Z)) (SMP14258); Phosphatidylcholine Biosynthesis PC(14:1(9Z)/20:2(11Z,14Z)) (SMP14259); Phosphatidylcholine Biosynthesis PC(14:1(9Z)/20:3(5Z,8Z,11Z)) (SMP14260); Phosphatidylcholine Biosynthesis PC(14:1(9Z)/20:3(8Z,11Z,14Z)) (SMP14261); Phosphatidylcholine Biosynthesis PC(14:1(9Z)/20:4(5Z,8Z,11Z,14Z)) (SMP14262); Phosphatidylcholine Biosynthesis PC(14:1(9Z)/20:4(8Z,11Z,14Z,17Z)) (SMP14263); Phosphatidylcholine Biosynthesis PC(14:1(9Z)/20:5(5Z,8Z,11Z,14Z,17Z)) (SMP14264); Phosphatidylcholine Biosynthesis PC(14:1(9Z)/22:0) (SMP14265); Phosphatidylcholine Biosynthesis PC(14:1(9Z)/22:1(13Z)) (SMP14266); Phosphatidylcholine Biosynthesis PC(14:1(9Z)/22:2(13Z,16Z)) (SMP14267); Phosphatidylcholine Biosynthesis PC(14:1(9Z)/22:4(7Z,10Z,13Z,16Z)) (SMP14268); Phosphatidylcholine Biosynthesis PC(14:1(9Z)/22:5(4Z,7Z,10Z,13Z,16Z)) (SMP14269); Phosphatidylcholine Biosynthesis PC(14:1(9Z)/22:5(7Z,10Z,13Z,16Z,19Z)) (SMP14270); Phosphatidylcholine Biosynthesis PC(14:1(9Z)/22:6(4Z,7Z,10Z,13Z,16Z,19Z)) (SMP14271); Phosphatidylcholine Biosynthesis PC(14:1(9Z)/24:0) (SMP14272); Phosphatidylcholine Biosynthesis PC(14:1(9Z)/24:1(15Z)) (SMP14273); Phosphatidylcholine Biosynthesis PC(15:0/14:0) (SMP14274); Phosphatidylcholine Biosynthesis PC(15:0/14:1(9Z)) (SMP14275); Phosphatidylcholine Biosynthesis PC(15:0/15:0) (SMP14276); Phosphatidylcholine Biosynthesis PC(15:0/16:0) (SMP14277); Phosphatidylcholine Biosynthesis PC(15:0/16:1(9Z)) (SMP14278); Phosphatidylcholine Biosynthesis PC(15:0/18:0) (SMP14279); Phosphatidylcholine Biosynthesis PC(15:0/18:1(11Z)) (SMP14280); Phosphatidylcholine Biosynthesis PC(15:0/18:1(9Z)) (SMP14281); Phosphatidylcholine Biosynthesis PC(15:0/18:2(9Z,12Z)) (SMP14282); Phosphatidylcholine Biosynthesis PC(15:0/18:3(6Z,9Z,12Z)) (SMP14283); Phosphatidylcholine Biosynthesis PC(15:0/18:3(9Z,12Z,15Z)) (SMP14284); Phosphatidylcholine Biosynthesis PC(15:0/18:4(6Z,9Z,12Z,15Z)) (SMP14285); Phosphatidylcholine Biosynthesis PC(15:0/20:0) (SMP14286); Phosphatidylcholine Biosynthesis PC(15:0/20:1(11Z)) (SMP14287); Phosphatidylcholine Biosynthesis PC(15:0/20:2(11Z,14Z)) (SMP14288); Phosphatidylcholine Biosynthesis PC(15:0/20:3(5Z,8Z,11Z)) (SMP14289); Phosphatidylcholine Biosynthesis PC(15:0/20:3(8Z,11Z,14Z)) (SMP14290); Phosphatidylcholine Biosynthesis PC(15:0/20:4(5Z,8Z,11Z,14Z)) (SMP14291); Phosphatidylcholine Biosynthesis PC(15:0/20:4(8Z,11Z,14Z,17Z)) (SMP14292); Phosphatidylcholine Biosynthesis PC(15:0/20:5(5Z,8Z,11Z,14Z,17Z)) (SMP14293); Phosphatidylcholine Biosynthesis PC(15:0/22:0) (SMP14294); Phosphatidylcholine Biosynthesis PC(15:0/22:1(13Z)) (SMP14295); Phosphatidylcholine Biosynthesis PC(15:0/22:2(13Z,16Z)) (SMP14296); Phosphatidylcholine Biosynthesis PC(15:0/22:4(7Z,10Z,13Z,16Z)) (SMP14297); Phosphatidylcholine Biosynthesis PC(15:0/22:5(4Z,7Z,10Z,13Z,16Z)) (SMP14298); Phosphatidylcholine Biosynthesis PC(15:0/22:5(7Z,10Z,13Z,16Z,19Z)) (SMP14299); Phosphatidylcholine Biosynthesis PC(15:0/22:6(4Z,7Z,10Z,13Z,16Z,19Z)) (SMP14300); Phosphatidylcholine Biosynthesis PC(15:0/24:0) (SMP14301); Phosphatidylcholine Biosynthesis PC(15:0/24:1(15Z)) (SMP14302); Phosphatidylcholine Biosynthesis PC(16:0/14:0) (SMP14303); Phosphatidylcholine Biosynthesis PC(16:0/14:1(9Z)) (SMP14304); Phosphatidylcholine Biosynthesis PC(16:0/15:0) (SMP14305); Phosphatidylcholine Biosynthesis PC(16:0/16:0) (SMP14306); Phosphatidylcholine Biosynthesis PC(16:0/16:1(9Z)) (SMP14307); Phosphatidylcholine Biosynthesis PC(16:0/18:0) (SMP14308); Phosphatidylcholine Biosynthesis PC(16:0/18:1(11Z)) (SMP14309); Phosphatidylcholine Biosynthesis PC(16:0/18:1(9Z)) (SMP14310); Phosphatidylcholine Biosynthesis PC(16:0/18:2(9Z,12Z)) (SMP14311); Phosphatidylcholine Biosynthesis PC(16:0/18:3(6Z,9Z,12Z)) (SMP14312); Phosphatidylcholine Biosynthesis PC(16:0/18:3(9Z,12Z,15Z)) (SMP14313); Phosphatidylcholine Biosynthesis PC(16:0/18:4(6Z,9Z,12Z,15Z)) (SMP14314); Phosphatidylcholine Biosynthesis PC(16:0/20:0) (SMP14315); Phosphatidylcholine Biosynthesis PC(16:0/20:1(11Z)) (SMP14316); Phosphatidylcholine Biosynthesis PC(16:0/20:2(11Z,14Z)) (SMP14317); Phosphatidylcholine Biosynthesis PC(16:0/20:3(5Z,8Z,11Z)) (SMP14318); Phosphatidylcholine Biosynthesis PC(16:0/20:3(8Z,11Z,14Z)) (SMP14319); Phosphatidylcholine Biosynthesis PC(16:0/20:4(5Z,8Z,11Z,14Z)) (SMP14320); Phosphatidylcholine Biosynthesis PC(16:0/20:4(8Z,11Z,14Z,17Z)) (SMP14321); Phosphatidylcholine Biosynthesis PC(16:0/20:5(5Z,8Z,11Z,14Z,17Z)) (SMP14322); Phosphatidylcholine Biosynthesis PC(16:0/22:0) (SMP14323); Phosphatidylcholine Biosynthesis PC(16:0/22:1(13Z)) (SMP14324); Phosphatidylcholine Biosynthesis PC(16:0/22:2(13Z,16Z)) (SMP14325); Phosphatidylcholine Biosynthesis PC(16:0/22:4(7Z,10Z,13Z,16Z)) (SMP14326); Phosphatidylcholine Biosynthesis PC(16:0/22:5(4Z,7Z,10Z,13Z,16Z)) (SMP14327); Phosphatidylcholine Biosynthesis PC(16:0/22:5(7Z,10Z,13Z,16Z,19Z)) (SMP14328); Phosphatidylcholine Biosynthesis PC(16:0/22:6(4Z,7Z,10Z,13Z,16Z,19Z)) (SMP14329); Phosphatidylcholine Biosynthesis PC(16:0/24:0) (SMP14330); Phosphatidylcholine Biosynthesis PC(16:0/24:1(15Z)) (SMP14331); Phosphatidylcholine Biosynthesis PC(16:1(9Z)/14:0) (SMP14332); Phosphatidylcholine Biosynthesis PC(16:1(9Z)/14:1(9Z)) (SMP14333); Phosphatidylcholine Biosynthesis PC(16:1(9Z)/15:0) (SMP14334); Phosphatidylcholine Biosynthesis PC(16:1(9Z)/16:0) (SMP14335); Phosphatidylcholine Biosynthesis PC(16:1(9Z)/16:1(9Z)) (SMP14336); Phosphatidylcholine Biosynthesis PC(16:1(9Z)/18:0) (SMP14337); Phosphatidylcholine Biosynthesis PC(16:1(9Z)/18:1(11Z)) (SMP14338); Phosphatidylcholine Biosynthesis PC(16:1(9Z)/18:1(9Z)) (SMP14339); Phosphatidylcholine Biosynthesis PC(16:1(9Z)/18:2(9Z,12Z)) (SMP14340); Phosphatidylcholine Biosynthesis PC(16:1(9Z)/18:3(6Z,9Z,12Z)) (SMP14341); Phosphatidylcholine Biosynthesis PC(16:1(9Z)/18:3(9Z,12Z,15Z)) (SMP14342); Phosphatidylcholine Biosynthesis PC(16:1(9Z)/18:4(6Z,9Z,12Z,15Z)) (SMP14343); Phosphatidylcholine Biosynthesis PC(16:1(9Z)/20:0) (SMP14344); Phosphatidylcholine Biosynthesis PC(16:1(9Z)/20:1(11Z)) (SMP14345); Phosphatidylcholine Biosynthesis PC(16:1(9Z)/20:2(11Z,14Z)) (SMP14346); Phosphatidylcholine Biosynthesis PC(16:1(9Z)/20:3(5Z,8Z,11Z)) (SMP14347); Phosphatidylcholine Biosynthesis PC(16:1(9Z)/20:3(8Z,11Z,14Z)) (SMP14348); Phosphatidylcholine Biosynthesis PC(16:1(9Z)/20:4(5Z,8Z,11Z,14Z)) (SMP14349); Phosphatidylcholine Biosynthesis PC(16:1(9Z)/20:4(8Z,11Z,14Z,17Z)) (SMP14350); Phosphatidylcholine Biosynthesis PC(16:1(9Z)/20:5(5Z,8Z,11Z,14Z,17Z)) (SMP14351); Phosphatidylcholine Biosynthesis PC(16:1(9Z)/22:0) (SMP14352); Phosphatidylcholine Biosynthesis PC(16:1(9Z)/22:1(13Z)) (SMP14353); Phosphatidylcholine Biosynthesis PC(16:1(9Z)/22:2(13Z,16Z)) (SMP14354); Phosphatidylcholine Biosynthesis PC(16:1(9Z)/22:4(7Z,10Z,13Z,16Z)) (SMP14355); Phosphatidylcholine Biosynthesis PC(16:1(9Z)/22:5(4Z,7Z,10Z,13Z,16Z)) (SMP14356); Phosphatidylcholine Biosynthesis PC(16:1(9Z)/22:5(7Z,10Z,13Z,16Z,19Z)) (SMP14357); Phosphatidylcholine Biosynthesis PC(16:1(9Z)/22:6(4Z,7Z,10Z,13Z,16Z,19Z)) (SMP14358); Phosphatidylcholine Biosynthesis PC(16:1(9Z)/24:0) (SMP14359); Phosphatidylcholine Biosynthesis PC(16:1(9Z)/24:1(15Z)) (SMP14360); Phosphatidylcholine Biosynthesis PC(18:0/14:0) (SMP14361); Phosphatidylcholine Biosynthesis PC(18:0/14:1(9Z)) (SMP14362); Phosphatidylcholine Biosynthesis PC(18:0/15:0) (SMP14363); Phosphatidylcholine Biosynthesis PC(18:0/16:0) (SMP14364); Phosphatidylcholine Biosynthesis PC(18:0/16:1(9Z)) (SMP14365); Phosphatidylcholine Biosynthesis PC(18:0/18:0) (SMP14366); Phosphatidylcholine Biosynthesis PC(18:0/18:1(11Z)) (SMP14367); Phosphatidylcholine Biosynthesis PC(18:0/18:1(9Z)) (SMP14368); Phosphatidylcholine Biosynthesis PC(18:0/18:2(9Z,12Z)) (SMP14369); Phosphatidylcholine Biosynthesis PC(18:0/18:3(6Z,9Z,12Z)) (SMP14370); Phosphatidylcholine Biosynthesis PC(18:0/18:3(9Z,12Z,15Z)) (SMP14371); Phosphatidylcholine Biosynthesis PC(18:0/18:4(6Z,9Z,12Z,15Z)) (SMP14372); Phosphatidylcholine Biosynthesis PC(18:0/20:0) (SMP14373); Phosphatidylcholine Biosynthesis PC(18:0/20:1(11Z)) (SMP14374); Phosphatidylcholine Biosynthesis PC(18:0/20:2(11Z,14Z)) (SMP14375); Phosphatidylcholine Biosynthesis PC(18:0/20:3(5Z,8Z,11Z)) (SMP14376); Phosphatidylcholine Biosynthesis PC(18:0/20:3(8Z,11Z,14Z)) (SMP14377); Phosphatidylcholine Biosynthesis PC(18:0/20:4(5Z,8Z,11Z,14Z)) (SMP14378); Phosphatidylcholine Biosynthesis PC(18:0/20:4(8Z,11Z,14Z,17Z)) (SMP14379); Phosphatidylcholine Biosynthesis PC(18:0/20:5(5Z,8Z,11Z,14Z,17Z)) (SMP14380); Phosphatidylcholine Biosynthesis PC(18:0/22:0) (SMP14381); Phosphatidylcholine Biosynthesis PC(18:0/22:1(13Z)) (SMP14382); Phosphatidylcholine Biosynthesis PC(18:0/22:2(13Z,16Z)) (SMP14383); Phosphatidylcholine Biosynthesis PC(18:0/22:4(7Z,10Z,13Z,16Z)) (SMP14384); Phosphatidylcholine Biosynthesis PC(18:0/22:5(4Z,7Z,10Z,13Z,16Z)) (SMP14385); Phosphatidylcholine Biosynthesis PC(18:0/22:5(7Z,10Z,13Z,16Z,19Z)) (SMP14386); Phosphatidylcholine Biosynthesis PC(18:0/22:6(4Z,7Z,10Z,13Z,16Z,19Z)) (SMP14387); Phosphatidylcholine Biosynthesis PC(18:0/24:0) (SMP14388); Phosphatidylcholine Biosynthesis PC(18:0/24:1(15Z)) (SMP14389); Phosphatidylcholine Biosynthesis PC(18:1(11Z)/14:0) (SMP14390); Phosphatidylcholine Biosynthesis PC(18:1(11Z)/14:1(9Z)) (SMP14391); Phosphatidylcholine Biosynthesis PC(18:1(11Z)/15:0) (SMP14392); Phosphatidylcholine Biosynthesis PC(18:1(11Z)/16:0) (SMP14393); Phosphatidylcholine Biosynthesis PC(18:1(11Z)/16:1(9Z)) (SMP14394); Phosphatidylcholine Biosynthesis PC(18:1(11Z)/18:0) (SMP14395); Phosphatidylcholine Biosynthesis PC(18:1(11Z)/18:1(11Z)) (SMP14396); Phosphatidylcholine Biosynthesis PC(18:1(11Z)/18:1(9Z)) (SMP14397); Phosphatidylcholine Biosynthesis PC(18:1(11Z)/18:2(9Z,12Z)) (SMP14398); Phosphatidylcholine Biosynthesis PC(18:1(11Z)/18:3(6Z,9Z,12Z)) (SMP14399); Phosphatidylcholine Biosynthesis PC(18:1(11Z)/18:3(9Z,12Z,15Z)) (SMP14400); Phosphatidylcholine Biosynthesis PC(18:1(11Z)/18:4(6Z,9Z,12Z,15Z)) (SMP14401); Phosphatidylcholine Biosynthesis PC(18:1(11Z)/20:0) (SMP14402); Phosphatidylcholine Biosynthesis PC(18:1(11Z)/20:1(11Z)) (SMP14403); Phosphatidylcholine Biosynthesis PC(18:1(11Z)/20:2(11Z,14Z)) (SMP14404); Phosphatidylcholine Biosynthesis PC(18:1(11Z)/20:3(5Z,8Z,11Z)) (SMP14405); Phosphatidylcholine Biosynthesis PC(18:1(11Z)/20:3(8Z,11Z,14Z)) (SMP14406); Phosphatidylcholine Biosynthesis PC(18:1(11Z)/20:4(5Z,8Z,11Z,14Z)) (SMP14407); Phosphatidylcholine Biosynthesis PC(18:1(11Z)/20:4(8Z,11Z,14Z,17Z)) (SMP14408); Phosphatidylcholine Biosynthesis PC(18:1(11Z)/20:5(5Z,8Z,11Z,14Z,17Z)) (SMP14409); Phosphatidylcholine Biosynthesis PC(18:1(11Z)/22:0) (SMP14410); Phosphatidylcholine Biosynthesis PC(18:1(11Z)/22:1(13Z)) (SMP14411); Phosphatidylcholine Biosynthesis PC(18:1(11Z)/22:2(13Z,16Z)) (SMP14412); Phosphatidylcholine Biosynthesis PC(18:1(11Z)/22:4(7Z,10Z,13Z,16Z)) (SMP14413); Phosphatidylcholine Biosynthesis PC(18:1(11Z)/22:5(4Z,7Z,10Z,13Z,16Z)) (SMP14414); Phosphatidylcholine Biosynthesis PC(18:1(11Z)/22:5(7Z,10Z,13Z,16Z,19Z)) (SMP14415); Phosphatidylcholine Biosynthesis PC(18:1(11Z)/22:6(4Z,7Z,10Z,13Z,16Z,19Z)) (SMP14416); Phosphatidylcholine Biosynthesis PC(18:1(11Z)/24:0) (SMP14417); Phosphatidylcholine Biosynthesis PC(18:1(11Z)/24:1(15Z)) (SMP14418); Phosphatidylcholine Biosynthesis PC(18:1(9Z)/14:0) (SMP14419); Phosphatidylcholine Biosynthesis PC(18:1(9Z)/14:1(9Z)) (SMP14420); Phosphatidylcholine Biosynthesis PC(18:1(9Z)/15:0) (SMP14421); Phosphatidylcholine Biosynthesis PC(18:1(9Z)/16:0) (SMP14422); Phosphatidylcholine Biosynthesis PC(18:1(9Z)/16:1(9Z)) (SMP14423); Phosphatidylcholine Biosynthesis PC(18:1(9Z)/18:0) (SMP14424); Phosphatidylcholine Biosynthesis PC(18:1(9Z)/18:1(11Z)) (SMP14425); Phosphatidylcholine Biosynthesis PC(18:1(9Z)/18:1(9Z)) (SMP14426); Phosphatidylcholine Biosynthesis PC(18:1(9Z)/18:2(9Z,12Z)) (SMP14427); Phosphatidylcholine Biosynthesis PC(18:1(9Z)/18:3(6Z,9Z,12Z)) (SMP14428); Phosphatidylcholine Biosynthesis PC(18:1(9Z)/18:3(9Z,12Z,15Z)) (SMP14429); Phosphatidylcholine Biosynthesis PC(18:1(9Z)/18:4(6Z,9Z,12Z,15Z)) (SMP14430); Phosphatidylcholine Biosynthesis PC(18:1(9Z)/20:0) (SMP14431); Phosphatidylcholine Biosynthesis PC(18:1(9Z)/20:1(11Z)) (SMP14432); Phosphatidylcholine Biosynthesis PC(18:1(9Z)/20:2(11Z,14Z)) (SMP14433); Phosphatidylcholine Biosynthesis PC(18:1(9Z)/20:3(5Z,8Z,11Z)) (SMP14434); Phosphatidylcholine Biosynthesis PC(18:1(9Z)/20:3(8Z,11Z,14Z)) (SMP14435); Phosphatidylcholine Biosynthesis PC(18:1(9Z)/20:4(5Z,8Z,11Z,14Z)) (SMP14436); Phosphatidylcholine Biosynthesis PC(18:1(9Z)/20:4(8Z,11Z,14Z,17Z)) (SMP14437); Phosphatidylcholine Biosynthesis PC(18:1(9Z)/20:5(5Z,8Z,11Z,14Z,17Z)) (SMP14438); Phosphatidylcholine Biosynthesis PC(18:1(9Z)/22:0) (SMP14439); Phosphatidylcholine Biosynthesis PC(18:1(9Z)/22:1(13Z)) (SMP14440); Phosphatidylcholine Biosynthesis PC(18:1(9Z)/22:2(13Z,16Z)) (SMP14441); Phosphatidylcholine Biosynthesis PC(18:1(9Z)/22:4(7Z,10Z,13Z,16Z)) (SMP14442); Phosphatidylcholine Biosynthesis PC(18:1(9Z)/22:5(4Z,7Z,10Z,13Z,16Z)) (SMP14443); Phosphatidylcholine Biosynthesis PC(18:1(9Z)/22:5(7Z,10Z,13Z,16Z,19Z)) (SMP14444); Phosphatidylcholine Biosynthesis PC(18:1(9Z)/22:6(4Z,7Z,10Z,13Z,16Z,19Z)) (SMP14445); Phosphatidylcholine Biosynthesis PC(18:1(9Z)/24:0) (SMP14446); Phosphatidylcholine Biosynthesis PC(18:1(9Z)/24:1(15Z)) (SMP30234); Phosphatidylcholine Biosynthesis PC(18:2(9Z,12Z)/14:0) (SMP14447); Phosphatidylcholine Biosynthesis PC(18:2(9Z,12Z)/14:1(9Z)) (SMP14448); Phosphatidylcholine Biosynthesis PC(18:2(9Z,12Z)/15:0) (SMP14449); Phosphatidylcholine Biosynthesis PC(18:2(9Z,12Z)/16:0) (SMP14450); Phosphatidylcholine Biosynthesis PC(18:2(9Z,12Z)/16:1(9Z)) (SMP14451); Phosphatidylcholine Biosynthesis PC(18:2(9Z,12Z)/18:0) (SMP14452); Phosphatidylcholine Biosynthesis PC(18:2(9Z,12Z)/18:1(11Z)) (SMP14453); Phosphatidylcholine Biosynthesis PC(18:2(9Z,12Z)/18:1(9Z)) (SMP14454); Phosphatidylcholine Biosynthesis PC(18:2(9Z,12Z)/18:2(9Z,12Z)) (SMP14455); Phosphatidylcholine Biosynthesis PC(18:2(9Z,12Z)/18:3(6Z,9Z,12Z)) (SMP14456); Phosphatidylcholine Biosynthesis PC(18:2(9Z,12Z)/18:3(9Z,12Z,15Z)) (SMP14457); Phosphatidylcholine Biosynthesis PC(18:2(9Z,12Z)/18:4(6Z,9Z,12Z,15Z)) (SMP14458); Phosphatidylcholine Biosynthesis PC(18:2(9Z,12Z)/20:0) (SMP14459); Phosphatidylcholine Biosynthesis PC(18:2(9Z,12Z)/20:1(11Z)) (SMP14460); Phosphatidylcholine Biosynthesis PC(18:2(9Z,12Z)/20:2(11Z,14Z)) (SMP14461); Phosphatidylcholine Biosynthesis PC(18:2(9Z,12Z)/20:3(5Z,8Z,11Z)) (SMP14462); Phosphatidylcholine Biosynthesis PC(18:2(9Z,12Z)/20:3(8Z,11Z,14Z)) (SMP14463); Phosphatidylcholine Biosynthesis PC(18:2(9Z,12Z)/20:4(5Z,8Z,11Z,14Z)) (SMP14464); Phosphatidylcholine Biosynthesis PC(18:2(9Z,12Z)/20:4(8Z,11Z,14Z,17Z)) (SMP14465); Phosphatidylcholine Biosynthesis PC(18:2(9Z,12Z)/20:5(5Z,8Z,11Z,14Z,17Z)) (SMP14466); Phosphatidylcholine Biosynthesis PC(18:2(9Z,12Z)/22:0) (SMP14467); Phosphatidylcholine Biosynthesis PC(18:2(9Z,12Z)/22:1(13Z)) (SMP14468); Phosphatidylcholine Biosynthesis PC(18:2(9Z,12Z)/22:2(13Z,16Z)) (SMP14469); Phosphatidylcholine Biosynthesis PC(18:2(9Z,12Z)/22:4(7Z,10Z,13Z,16Z)) (SMP14470); Phosphatidylcholine Biosynthesis PC(18:2(9Z,12Z)/22:5(4Z,7Z,10Z,13Z,16Z)) (SMP14471); Phosphatidylcholine Biosynthesis PC(18:2(9Z,12Z)/22:5(7Z,10Z,13Z,16Z,19Z)) (SMP14472); Phosphatidylcholine Biosynthesis PC(18:2(9Z,12Z)/22:6(4Z,7Z,10Z,13Z,16Z,19Z)) (SMP14473); Phosphatidylcholine Biosynthesis PC(18:2(9Z,12Z)/24:0) (SMP14474); Phosphatidylcholine Biosynthesis PC(18:2(9Z,12Z)/24:1(15Z)) (SMP14475); Phosphatidylcholine Biosynthesis PC(18:3(6Z,9Z,12Z)/14:0) (SMP14476)